One subsystem of Path2Models BMID000000141433, a genome-scale metabolic model of Streptococcus suis (strain BM407): 1 reaction and 4 genes.
The model assigns no subsystems; reactions are grouped by the KEGG pathway of their KEGG reaction, so a group may be only a fragment of its pathway. Arrows are two-way because the pipeline did not curate directions.

reaction | equation | compartment | EC | gene rule | PMID
Acetyl-CoA:carbon-dioxide ligase (ADP-forming) | H(+) + malonyl-CoA(5-) + ADP + phosphate ⇌ acetyl-CoA(4-) + ATP + bicarbonate | intracellular | 6.4.1.2 | SSUBM407_RS08645 or accD or SSUBM407_RS08655 or accB | -

Subsystem: Aflatoxin biosynthesis